Glycine, serine, alanine, and threonine metabolism in Mus musculus
Subsystem of ftINIT_iMiceBrain (BaloniLab/iMiceBrain), a genome-scale metabolic model of Mus musculus. It holds 36 reactions and 29 genes.

- Water + Oxygen + Ammonioacetone => Hydrogen Peroxide + Ammonium + Methylglyoxal in the cytoplasm. Aminoacetone:oxygen oxidoreductase(deaminating)(flavin-containing) (EC 1.4.3.21, 1.4.3.4, 1.4.3.6), encoded by Aoc3.
- Flavin Adenine Dinucleotide Oxidized + Choline => Flavin Adenine Dinucleotide Reduced + Betaine Aldehyde in the mitochondrion. Choline dehydrogenase (FAD acceptor), mitochondrial (EC 1.1.99.1), encoded by Chdh.
- Water + Nicotinamide Adenine Dinucleotide + Betaine Aldehyde => 2 Proton + Nicotinamide Adenine Dinucleotide - Reduced + Glycine Betaine in the mitochondrion. Betaine-aldehyde dehydrogenase, mitochondrial (EC 1.2.1.8), no gene assigned.
- Water + Flavin Adenine Dinucleotide Oxidized + N,N-Dimethylglycine => Flavin Adenine Dinucleotide Reduced + Formaldehyde + Sarcosine in the mitochondrion. Dimethylglycine dehydrogenase, mitochondrial, encoded by Dmgdh.
- Nicotinamide Adenine Dinucleotide + Dihydrolipoamide <=> Proton + Nicotinamide Adenine Dinucleotide - Reduced + Lipoamide in the mitochondrion. Glycine cleavage complex  lipoamide   mitochondrial (EC 1.8.1.4), encoded by Amt and Dld and Gldc and Gcsh.
- 5,6,7,8-Tetrahydrofolate + L-Serine <=> Water + Glycine + 5,10-Methylenetetrahydrofolate in the mitochondrion. Glycine hydroxymethyltransferase  reversible  mitochondrial (EC 2.1.2.1), encoded by Shmt2 or Shmt1.
- Proton + Glycine + Succinyl Coenzyme A => Coenzyme A + Carbon Dioxide + 5-Amino-4-Oxopentanoate in the mitochondrion. 5 aminolevulinate synthase (EC 2.3.1.37), encoded by Alas2 or Gcat or Alas1.
- Acetyl Coenzyme A + Glycine <=> Coenzyme A + L-2-Amino-3-Oxobutanoic Acid in the mitochondrion. Glycine C-acetyltransferase (EC 2.3.1.29, 2.3.1.37), encoded by Gcat.
- Proton + L-2-Amino-3-Oxobutanoic Acid => Carbon Dioxide + Ammonioacetone in the mitochondrion. L-2-amino-3-oxobutanoate decarboxylation, mitochondrial  (spontaneous) (EC 1.1.1.381), no gene assigned.
- Nicotinamide Adenine Dinucleotide + L-Threonine <=> Proton + Nicotinamide Adenine Dinucleotide - Reduced + L-2-Amino-3-Oxobutanoic Acid in the mitochondrion. L-threonine 3-dehydrogenase, mitochondrial (EC 1.1.1.103), encoded by Tdh.
- 3-Methylbut-2-Enoyl Coenzyme A + Glycine <=> Proton + Coenzyme A + 3-Methylcrotonoylglycine in the mitochondrion. Glycine N-Acyltransferase, encoded by Glyat.
- Isovaleryl Coenzyme A + Glycine <=> Proton + Coenzyme A + Isovalerylglycine in the mitochondrion. Glycine N-Acyltransferase (EC 2.3.1.13), encoded by Glyat.
- 2-Methylbutanoyl Coenzyme A + Glycine <=> Proton + Coenzyme A + 2-Methylbutyrylglycine in the mitochondrion. Glycine N-Acyltransferase, encoded by Glyat.
- Isobutyryl Coenzyme A + Glycine <=> Proton + Coenzyme A + Isobutyrylglycine in the mitochondrion. Glycine N-Acyltransferase, encoded by Glyat.
- Propanoyl Coenzyme A + Glycine <=> Proton + Coenzyme A + Propionyl-Glycine in the mitochondrion. Formation of Propionyl-Glycine, encoded by Glyat.
- 2-Methylcrotonoyl Coenzyme A + Glycine <=> Proton + Coenzyme A + Tiglyl Glycine in the mitochondrion. Formation of Tiglylglycine, encoded by Glyat.
- Nicotinamide Adenine Dinucleotide + 3-Phospho-D-Glycerate => Proton + Nicotinamide Adenine Dinucleotide - Reduced + 3-Phosphonatooxypyruvate in the cytoplasm. Phosphoglycerate dehydrogenase (EC 1.1.1.95), encoded by Phgdh.
- L-Glutamate + 3-Phosphonatooxypyruvate => 2-Oxoglutarate + O-Phospho-L-Serine in the cytoplasm. Phosphoserine transaminase (EC 2.6.1.52), encoded by Psat1.
- Water + O-Phospho-L-Serine => Orthophosphate + L-Serine in the cytoplasm. Phosphoserine phosphatase (L-serine) (EC 3.1.3.3), encoded by Psph.
- L-Serine => Water + 2-Aminoacrylic Acid in the cytoplasm. L-Serine hydro-lyase (EC 4.3.1.17), encoded by Sds.
- Water + 2-Aminoacrylic Acid => Ammonium + Pyruvate in the cytoplasm. 2-Aminoacrylate hydrolysis (EC 4.3.1.17), encoded by Sds.
- Pyruvate + L-Serine => L-Alanine + 3-Hydroxypyruvate in the cytoplasm. Serine-pyruvate aminotransferase (EC 2.6.1.51), encoded by Agxt.
- L-Serine + 5,6,7,8-Tetrahydrofolate <=> Water + Glycine + 5,10-Methylenetetrahydrofolate in the cytoplasm. Glycine hydroxymethyltransferase, reversible (EC 2.1.2.1), encoded by Shmt1.
- S-Adenosyl-L-Methionine + Glycine => Proton + S-Adenosyl-L-Homocysteine + Sarcosine in the cytoplasm. Glycine N-methyltransferase (EC 2.1.1.156, 2.1.1.162, 2.1.1.20), encoded by Gnmt.
- Proton + Nicotinamide Adenine Dinucleotide Phosphate - Reduced + Formaldehyde + Sarcosine <=> Water + Nicotinamide Adenine Dinucleotide Phosphate + N,N-Dimethylglycine in the cytoplasm. N, N-Dimethylglycine:Electron-Transfer Flavoprotein Oxidoreductase (Demethylating), encoded by Pdpr or Dmgdh.
- Glycine + Hexanoyl Coenzyme A (N-C6:0Coenzyme A) => Proton + Coenzyme A + Hexanoyl-Glycine in the cytoplasm. Formation of Hexanoyl-Glycine, encoded by Glyat.
- Glycine + Suberyl Coenzyme A => Proton + Coenzyme A + Suberyl-Glycine in the cytoplasm. Formation of Suberyl-Glycine, encoded by Glyat.
- Oxygen + Water + Sarcosine => Hydrogen Peroxide + Glycine + Formaldehyde in the peroxisome. Sarcosine oxidase, peroxisomal (EC 1.5.3.1), encoded by Pipox.
- Pyruvate + L-Serine => L-Alanine + 3-Hydroxypyruvate in the peroxisome. Serine-pyruvate aminotransferase (irreversible), peroxisomal (EC 2.6.1.51), encoded by Agxt.
- Nicotinamide Adenine Dinucleotide + Choline => Proton + Nicotinamide Adenine Dinucleotide - Reduced + Betaine Aldehyde in the cytoplasm. Choline dehydrogenase (EC 1.1.1.1), encoded by Chdh.
- Water + Nicotinamide Adenine Dinucleotide + Betaine Aldehyde <=> 2 Proton + Nicotinamide Adenine Dinucleotide - Reduced + Glycine Betaine in the cytoplasm. Betaine-aldehyde dehydrogenase (EC 1.2.1.8), encoded by Aldh7a1.
- Glycine Betaine + L-Homocysteine => N,N-Dimethylglycine + L-Methionine in the cytoplasm. Betaine-homocysteine S-methyltransferase (EC 2.1.1.5), encoded by Bhmt2 or Bhmt.
- Oxygen + Glycolate => Hydrogen Peroxide + Glyoxylate in the cytoplasm. Glycolate oxidase (EC 1.1.3.15), encoded by Hao1 or Hao2.
- Adenosine Triphosphate + L-Homoserine => Adenosine Diphosphate + Proton + O-Phosphonato-L-Homoserine in the cytoplasm. Homoserine kinase (EC 2.7.1.39), no gene assigned.
- Water + O-Phosphonato-L-Homoserine => Orthophosphate + L-Threonine in the cytoplasm. Threonine synthase (EC 4.2.3.1), encoded by Thnsl1.
- L-Threonine => Ammonium + 2-Oxobutanoate in the cytoplasm. L-threonine deaminase (EC 4.3.1.19), encoded by Sds or Sdsl.